One subsystem of 2098.12 (emmamglass/ProbioticsAndWomensHealth), a genome-scale metabolic model of Metamycoplasma hominis: 6 reactions and 4 genes.
The model file names no subsystems; reactions are grouped by the subsystem or pathway that their identifiers have in BiGG, VMH, KEGG or MetaCyc, so a group may be only a fragment of its pathway.
Identifiers like mhom:MLBD4_01100 are KEGG genes, often of other species, which seem to stand in for this genome's matching genes.

reaction | equation | compartment | EC | gene rule | PMID
6-Methylthiopurine 5'-Monophosphate Ribonucleotide:Diphosphate Phospho-D-Ribosyltransferase | 6-Methylmercaptopurine + PRPP <-> 6-Methylthioinosine-5'-monophosphate + PPi + H+ | cytosol | 2.4.2.8 | mhom:MLBD4_01100 | -
6-Thioinosine 5'-Monophosphate:Diphosphate Phospho-D-Ribosyltransferase | Mercaptopurine + PRPP <-> 6-Thioinosine 5'-monophosphate + PPi + H+ | cytosol | 2.4.2.8 | mhom:MLBD4_01100 | -
6-thioinosine 5'-monophosphate:NAD+ oxidoreductase | H2O + NAD + 6-Thioinosine 5'-monophosphate <-> 6-Thioxanthine 5'-monophosphate + NADH + H+ | cytosol | 1.1.1.205 | cbo:CBO3296 | -
6-Thioguanosine Monophosphate:Diphosphate Phospho-D-Ribosyltransferase | Thioguanine + PRPP <-> 6-Thioguanosine monophosphate + PPi + H+ | cytosol | 2.4.2.8 | mhom:MLBD4_01100 | -
5'-deoxy-5-fluorocytidine aminohydrolase | 5'-Deoxy-5-fluorocytidine + H2O + H+ <-> Doxifluridine + NH3 | cytosol | 3.5.4.5 | mhom:MLBD4_01520 | -
ATP:5-fluorodeoxyuridine 5'-phosphotransferase | Floxuridine + ATP <-> 5-Fluorodeoxyuridine monophosphate + ADP + H+ | cytosol | 2.7.1.21 | mho:MHO_0550 | -

Subsystem: Drug metabolism - other enzymes